# Homologous recombination - Leclercia sp. LSNIH1
KEGG pathway lei03440
Organism: Leclercia sp. LSNIH1 (Prokaryotes > Bacteria > Enterobacteria > Leclercia)
Projected from a reference pathway through KEGG orthologs, so not all of it need apply to this organism.
Class: Genetic Information Processing > Replication and repair

Genes:
  C2U54_00160: single-stranded-DNA-specific exonuclease RecJ [K07462; EC 3.1.-.-]
  C2U54_05330: single-stranded DNA-binding protein [K03111]
  C2U54_06265: single-stranded DNA-binding protein SSB1 [K03111]
  C2U54_04885: DNA replication/repair protein RecF [K03629]
  C2U54_22295: DNA repair protein RecO [K03584]
  C2U54_10185: recombination protein RecR [K06187]
  recA (C2U54_23075): recombinase RecA [K03553]
  C2U54_04565: DNA polymerase I [K02335; EC 2.7.7.7]
  C2U54_18975: Holliday junction branch migration protein RuvA [K03550]
  C2U54_18970: Holliday junction branch migration DNA helicase RuvB [K03551; EC 5.6.2.4]
  C2U54_18980: crossover junction endodeoxyribonuclease RuvC [K01159; EC 3.1.21.10]
  C2U54_05260: ATP-dependent DNA helicase RecG [K03655; EC 5.6.2.4]
  C2U54_23625: exodeoxyribonuclease V subunit beta [K03582; EC 3.1.11.5]
  C2U54_23635: exodeoxyribonuclease V subunit gamma [K03583; EC 3.1.11.5]
  C2U54_23620: exodeoxyribonuclease V subunit alpha [K03581; EC 3.1.11.5]
  C2U54_09165: DNA polymerase III subunit alpha [K02337; EC 2.7.7.7]
  C2U54_04880: DNA polymerase III subunit beta [K02338; EC 2.7.7.7]
  C2U54_10175: DNA polymerase III subunit gamma/tau [K02343; EC 2.7.7.7]
  C2U54_11070: DNA polymerase III subunit delta [K02340; EC 2.7.7.7]
  holB (C2U54_13605): DNA polymerase III subunit delta' [K02341; EC 2.7.7.7]
  C2U54_09330: DNA polymerase III subunit epsilon [K02342; EC 2.7.7.7]
  C2U54_18880: DNA polymerase III subunit theta [K02345; EC 2.7.7.7]
  C2U54_23990: DNA polymerase III subunit theta [K02345; EC 2.7.7.7]
  C2U54_02135: DNA polymerase III subunit chi [K02339; EC 2.7.7.7]
  C2U54_08135: DNA polymerase III subunit psi [K02344; EC 2.7.7.7]
  C2U54_04125: primosomal protein N' [K04066; EC 5.6.2.4]
  C2U54_06990: primosomal replication protein N [K02686]
  C2U54_10160: primosomal replication protein N'' [K04067]
  C2U54_08060: primosomal protein DnaT [K02317]
